sco_target_model_sco (kaist-sbml/gem): Actinorhodin Biosynthesis
Organism: Streptomyces coelicolor A3(2)
17 reactions and 28 genes.

1. Malonyl-CoA-ACP transacylase (actinorhodin ACP) (ACTS1)
   Malonyl-CoA + acyl carrier protein (specific to actinorhodin PKS) <-> CoA + Malonyl-[acyl-carrier protein] (specific to actinorhodin PKS)  (cytoplasm)
   Genes: SCO5089

2. polyketide chain elongation 1 (ACTS2)
   Malonyl-[acyl-carrier protein] (specific to actinorhodin PKS) + Acetyl-CoA + H+ -> CoA + CO2 + Acetoacetyl-ACP (specific to actinorhodin PKS)  (cytoplasm)
   Genes: SCO2390 and SCO5886 and SCO5088 and SCO5087 and SCO3248 and SCO5317 and SCO5318 and SCO1266 and SCO0548 and SCO5088 and SCO5087 and SCO5317 and SCO5318 and SCO1266

3. polyketide chain elongation 2 (ACTS3)
   H+ + Malonyl-CoA + Acetoacetyl-ACP (specific to actinorhodin PKS) -> CoA + CO2 + 3,5-Dioxo-hexanoyl-[acp]  (cytoplasm)
   Genes: SCO2390 and SCO5886 and SCO5088 and SCO5087 and SCO3248 and SCO5317 and SCO5318 and SCO1266 and SCO0548 and SCO5088 and SCO5087 and SCO5317 and SCO5318 and SCO1266

4. polyketide chain elongation 3 (ACTS4)
   3,5-Dioxo-hexanoyl-[acp] + Malonyl-CoA + H+ -> CoA + CO2 + 3,5,7-Trioxo-octanoyl-[acp]  (cytoplasm)
   Genes: SCO2390 and SCO5886 and SCO5088 and SCO5087 and SCO3248 and SCO5317 and SCO5318 and SCO1266 and SCO0548 and SCO5088 and SCO5087 and SCO5317 and SCO5318 and SCO1266

5. polyketide chain elongation 4 (ACTS5)
   Malonyl-CoA + H+ + 3,5,7-Trioxo-octanoyl-[acp] -> CoA + CO2 + 3,5,7,9-Tetraoxo-decanoyl-[acp]  (cytoplasm)
   Genes: SCO2390 and SCO5886 and SCO5088 and SCO5087 and SCO3248 and SCO5317 and SCO5318 and SCO1266 and SCO0548 and SCO5088 and SCO5087 and SCO5317 and SCO5318 and SCO1266

6. polyketide chain elongation 5 (ACTS6)
   Malonyl-CoA + H+ + 3,5,7,9-Tetraoxo-decanoyl-[acp] -> CoA + 3,5,7,9,11-Pentaoxo-dodecanoyl-[acp] + CO2  (cytoplasm)
   Genes: SCO2390 and SCO5886 and SCO5088 and SCO5087 and SCO3248 and SCO5317 and SCO5318 and SCO1266 and SCO0548 and SCO5088 and SCO5087 and SCO5317 and SCO5318 and SCO1266

7. polyketide chain elongation 6 (ACTS7)
   Malonyl-CoA + H+ + 3,5,7,9,11-Pentaoxo-dodecanoyl-[acp] -> 3,5,7,9,11,13-Hexaoxo-tetradecanoyl-[acp] + CoA + CO2  (cytoplasm)
   Genes: SCO2390 and SCO5886 and SCO5088 and SCO5087 and SCO3248 and SCO5317 and SCO5318 and SCO1266 and SCO0548 and SCO5088 and SCO5087 and SCO5317 and SCO5318 and SCO1266

8. polyketide chain elongation 7 (ACTS8)
   3,5,7,9,11,13-Hexaoxo-tetradecanoyl-[acp] + Malonyl-CoA + H+ -> CoA + 3,5,7,9,11,13,15-Heptaoxo-hexadecanoyl-[acp] + CO2  (cytoplasm)
   Genes: SCO2390 and SCO5886 and SCO5088 and SCO5087 and SCO3248 and SCO5317 and SCO5318 and SCO1266 and SCO0548 and SCO5088 and SCO5087 and SCO5317 and SCO5318 and SCO1266

9. actI cyclase (ACTS9)
   3,5,7,9,11,13,15-Heptaoxo-hexadecanoyl-[acp] -> 7,9,12-Octaketide intermediate 1-[acp]  (cytoplasm)
   Genes: SCO2390 and SCO5886 and SCO5088 and SCO5087 and SCO3248 and SCO5317 and SCO5318 and SCO1266 and SCO0548 and SCO5088 and SCO5087 and SCO5317 and SCO5318 and SCO1266

10. actIII ketoacyl reductase (ACTS10)
   H+ + NADPH + 7,9,12-Octaketide intermediate 1-[acp] -> NADP+ + 7,9,12-Octaketide intermediate 2-[acp]  (cytoplasm)
   Genes: SCO5086 or SCO1611 or SCO7363 or SCO1346 or SCO1815 or SCO1681

11. actVII aromatase (ACTS11)
   7,9,12-Octaketide intermediate 2-[acp] -> 2 H2O + 7,9,12-Octaketide intermediate 3-[acp]  (cytoplasm)
   Genes: SCO5090

12. actIV cyclase (ACTS12)
   7,9,12-Octaketide intermediate 3-[acp] -> H2O + Octaketide bicyclic intermediate-[acp]  (cytoplasm)
   Genes: SCO5091

13. hydroxylacyl-CoA dehydrogenase (ACTS13)
   H+ + Octaketide bicyclic intermediate-[acp] + NADPH -> NADP+ + Octaketide tricyclic intermediate-[acp] ((S)-Hemiketal)  (cytoplasm)
   Genes: SCO5072 or SCO6297

14. actVI dehydratase (ACTS14)
   Octaketide tricyclic intermediate-[acp] ((S)-Hemiketal) -> 4-Dihydro-9-hydroxy-1-methyl-10-oxo-3-H-naphtho[2,3-c]pyran-3-acetic acid-[acp] + H2O  (cytoplasm)
   Genes: SCO5071 or SCO5074

15. actVI oxidoreductase (ACTS15)
   H+ + 4-Dihydro-9-hydroxy-1-methyl-10-oxo-3-H-naphtho[2,3-c]pyran-3-acetic acid-[acp] + NADPH -> 6-Deoxydihydrokalafungin-[acp] + NADP+  (cytoplasm)
   Genes: SCO5023 or SCO4521 or SCO4547

16. actVA-5/actVB monooxygenase (ACTS16)
   O2 + 6-Deoxydihydrokalafungin-[acp] -> H2O + Dihydrokalafungin-[acp]  (cytoplasm)
   Genes: (SCO5080 and SCO5092) or SCO5081

17. actVA-5/actVB monooxygenase 2 (ACTS17)
   Dihydrokalafungin-[acp] + H+ + NADH + O2 -> NAD+ + H2O + Hydroxylated dihydrokalafungin-[acp]  (cytoplasm)
   Genes: SCO5080 and SCO5092